Organism: Saccharomyces cerevisiae S288C
Source: YMDB

## Proteins
Probable 1-acyl-sn-glycerol-3-phosphate acyltransferase (SLC1, YDL052C, P33333); Glycerol-3-phosphate O-acyltransferase 1 (GPT1, YBL011W, P32784); Glycerol-3-phosphate O-acyltransferase 2 (GPT2, YKR067W, P36148); Lysophospholipid acyltransferase (ALE1, YOR175C, Q08548); CDP-diacylglycerol--glycerol-3-phosphate 3-phosphatidyltransferase (PGS1, YCL004W, P25578); Phosphatidate cytidylyltransferase (CDS1, YBR029C, P38221); Cardiolipin synthase (CRD1, YDL142C, Q07560); Lipase 5 (TGL5, YOR081C, Q12043); Lipase 4 (TGL4, YKR089C, P36165); Phosphatidylglycerophosphatase GEP4, mitochondrial (GEP4, YHR100C, P38812); Taz1p (N1NWI7); Cld1p (N1P9W4); Mitochondrial distribution and morphology protein 35 (MDM35, YKL053C-A, O60200); Mitochondrial distribution and morphology protein 10 (MDM10, YAL010C, P18409); Maintenance of mitochondrial morphology protein 1 (MMM1, YLL006W, P41800); Mitochondrial distribution and morphology protein 34 (MDM34, YGL219C, P53083); Phosphatidate cytidylyltransferase, mitochondrial (TAM41, YGR046W, P53230); Protein UPS1, mitochondrial (UPS1, YLR193C, Q05776); Lysophosphatidic acid:oleoyl-CoA acyltransferase 1 (LOA1, YPR139C, Q06508); Mitochondrial distribution and morphology protein 12 (MDM12, YOL009C, Q92328)

## Metabolites
Coenzyme A; Glycerol 3-phosphate; Pyrophosphate; LPA(16:0/0:0); Cytidine triphosphate; Palmityl-CoA; Dihydroxyacetone phosphate; Cytidine monophosphate; NADPH; NADP; hexadec-2-enoyl-CoA; palmitoyl-CoA; hydron; water; phosphate; PA(16:0/16:1(9Z)); CL(10:0/14:1(9Z)/15:0/25:0); 1-MLCL(0:0/16:0/16:0/16:0); 2-MLCL(16:0/16:0/16:0/0:0); CDP-DG(10:0/14:1(9Z)); CDP-DG(15:0/25:0); PA(10:0/14:1(9Z)); PGP(16:0/16:0); PG(16:0/16:0); Glycerone phosphate

## Reactions of these enzymes among the pathway's metabolites
1. PA(10:0/14:1(9Z)) + Hydrogen Ion + Cytidine triphosphate => Pyrophosphate + CDP-DG(10:0/14:1(9Z)); enzyme: Phosphatidate cytidylyltransferase (CDS1), Phosphatidate cytidylyltransferase, mitochondrial (TAM41)
2. CDP-DG(10:0/14:1(9Z)) + Glycerol 3-phosphate => PGP(16:0/16:0) + Hydrogen Ion + Cytidine monophosphate; enzyme: CDP-diacylglycerol--glycerol-3-phosphate 3-phosphatidyltransferase (PGS1)
3. PGP(16:0/16:0) + water => phosphate + PG(16:0/16:0); enzyme: Phosphatidylglycerophosphatase GEP4, mitochondrial (GEP4)
4. PG(16:0/16:0) + CDP-DG(15:0/25:0) => Cytidine monophosphate + Hydrogen Ion + CL(10:0/14:1(9Z)/15:0/25:0); enzyme: Cardiolipin synthase (CRD1)
5. CL(10:0/14:1(9Z)/15:0/25:0) => 1-MLCL(0:0/16:0/16:0/16:0); enzyme: Cld1p (N1P9W4)
6. 2-MLCL(16:0/16:0/16:0/0:0) => CL(10:0/14:1(9Z)/15:0/25:0); enzyme: Taz1p (N1NWI7)

Pathway: Cardiolipin Biosynthesis CL(10:0/14:1(9Z)/15:0/25:0) (PW004540)